dTDP-4-O-demethyl-beta-L-noviose biosynthesis in Lactiplantibacillus plantarum WCFS1
Subsystem of LPL_RA9 (Devlin-Moyer/macaw), a genome-scale metabolic model of Lactiplantibacillus plantarum WCFS1. It holds 3 reactions and 3 genes.

- alpha-D-glucopyranose 1-phosphate + H+ + dTTP ⇌ dTDP-alpha-D-glucose + diphosphate in the system. glucose-1-phosphate thymidylyltransferase;dTDP-glucose pyrophosphorylase (EC 2.7.7.24), encoded by lp_1186.
- dTDP-alpha-D-glucose → dTDP-4-dehydro-6-deoxy-alpha-D-glucopyranose + H2O in the system. dTDP-glucose 4,6-dehydratase;dTDP-glucose-4,6-dehydratase;dTDP-D-glucose 4,6-dehydratase (EC 4.2.1.46), encoded by lp_1189.
- dTDP-4-dehydro-6-deoxy-alpha-D-glucopyranose → dTDP-4-dehydro-beta-L-rhamnose in the system. dTDP-4-dehydrorhamnose 3,5-epimerase;dTDP-4-dehydro-6-deoxy-alpha-D-glucose 3,5-epimerase;dTDP-4-keto-6-deoxyglucose 3,5-epimerase;dTDP-4-dehydro-6-deoxy-glucose-3,5-epimerase (EC 5.1.3.13), encoded by lp_1188.